Zeatin biosynthesis in Escherichia coli (strain B / REL606)
Subsystem of Path2Models BMID000000140505, a genome-scale metabolic model of Escherichia coli (strain B / REL606). It holds 2 reactions and 1 gene.
The model assigns no subsystems; reactions are grouped by the KEGG pathway of their KEGG reaction, so a group may be only a fragment of its pathway. Arrows are two-way because the pipeline did not curate directions.

- Dimethylallyl diphosphate + polynucleotide <-> diphosphate(3-) + tRNA containing 6-isopentenyladenosine in the intracellular. delta2-isopentenyl-diphosphate:tRNA isopentenyltransferase (EC 2.5.1.75, 2.5.1.8), encoded by ECB_04038.
- cis-zeatin riboside monophosphate <-> cis-prenyl-tRNA in the intracellular. R08078, no gene assigned.